One subsystem of SRR9220388.asm1 (Gibbons-Lab/2021_microbiome_course_data), a genome-scale metabolic model of an organism or community that the file does not name: 4 reactions and 8 genes.
The model file names no subsystems; reactions are grouped by the subsystem or pathway that their identifiers have in BiGG, VMH, KEGG or MetaCyc, so a group may be only a fragment of its pathway.

1. Phenethylamine oxidase, EC 1.4.3.21, 1.4.3.22, 1.4.3.4, 1.4.3.6
   H2O + O2 + Phenethylamine → Hydrogen peroxide + Ammonium + Phenylacetaldehyde  (cytosol)
   Genes: k141_487_19
   Rhea 25265, 25266; KEGG R02613; MetaNetX MNXR102461

2. Phenylacetyl-CoA oxygenase/reductase
   Hydrogen + O2 + Phenylacetyl-CoA → 1,2-Dihydroxy-1,2-dihydrophenylacetyl-CoA  (cytosol)
   Genes: k141_64_2 and k141_64_3 and k141_64_4 and k141_64_5 and k141_64_6
   MetaNetX MNXR102613

3. D Amino acid dehydrogenase  phe D
   FAD + H2O + D-phenylalanine + 2 H+ → FADH2 + Ammonium + Phenylpyruvate  (cytosol)
   Genes: k141_2541_4

4. Phenylpyruvate:oxygen oxidoreductase (hydroxylating,decarboxylating), EC 1.13.11.27
   O2 + Phenylpyruvate → 2-Hydroxyphenylacetate + CO2  (cytosol)
   Genes: k141_2390_14
   Rhea 31107, 31108; KEGG R01372; MetaNetX MNXR126511

Genes: k141_487_19, k141_64_2, k141_64_3, k141_64_4, k141_64_5, k141_64_6, k141_2541_4, k141_2390_14

Subsystem: Phenylalanine metabolism